A KEGG organism pathway
Organism: Corynebacterium diphtheriae 31A (Prokaryotes > Bacteria > Actinomycetota > Corynebacterium)
Genes are placed on KEGG's reference pathway by orthology. The organism may not use every step.

## Reactions
  L-Asparagine => L-Aspartate. L-Asparagine + H2O <=> L-Aspartate + Ammonia (R00485, EC 3.5.1.1). Catalysed by L-asparaginase: CD31A_0492, ansA (CD31A_1603).
  Glycine <=> L-Serine. 5,10-Methylenetetrahydrofolate + Glycine + H2O <=> Tetrahydrofolate + L-Serine (R00945, EC 2.1.2.1). Catalysed by glycine hydroxymethyltransferase: glyA (CD31A_0936).

This pathway is Cyanoamino acid metabolism - Corynebacterium diphtheriae 31A.
KEGG pathway cdz00460
Class: Metabolism > Metabolism of other amino acids
